Cell Envelope Biosynthesis in an organism or community that the file does not name
Subsystem of SRR9220043.asm1 (Gibbons-Lab/2021_microbiome_course_data), a genome-scale metabolic model of an organism or community that the file does not name. It holds 48 reactions and 24 genes.
The model file names no subsystems; reactions are grouped by the subsystem or pathway that their identifiers have in BiGG, VMH, KEGG or MetaCyc, so a group may be only a fragment of its pathway.

1. D-alanine-D-alanine ligase (reversible) (ALAALAr), EC 6.3.2.4
   2 D-Alanine + ATP ⇌ ADP + D-Alanyl-D-alanine + H+ + Phosphate  (cytosol)
   Genes: k141_21_122

2. UDP-N-acetylmuramoyl-L-alanyl-D-glutamyl-meso-2,6-diaminopimeloyl-D-alanyl-D-alanine synthetase (UGMDDS), EC 6.3.2.10
   D-Alanyl-D-alanine + ATP + UDP-N-acetylmuramoyl-L-alanyl-D-gamma-glutamyl-meso-2,6-diaminopimelate → ADP + H+ + Phosphate + UDP-N-acetylmuramoyl-L-alanyl-D-glutamyl-meso-2,6-diaminopimeloyl-D-alanyl-D-alanine  (cytosol)
   Genes: k141_11_132

3. Phospho-N-acetylmuramoyl-pentapeptide-transferase (meso-2,6-diaminopimelate) (PAPPT3), EC 2.7.8.13
   Undecaprenyl phosphate + UDP-N-acetylmuramoyl-L-alanyl-D-glutamyl-meso-2,6-diaminopimeloyl-D-alanyl-D-alanine → Undecaprenyl-diphospho-N-acetylmuramoyl-L-alanyl-D-glutamyl-meso-2,6-diaminopimeloyl-D-alanyl-D-alanine + UMP  (cytosol)
   Genes: k141_11_131

4. UDP-N-acetylglucosamine-N-acetylmuramyl-(pentapeptide)pyrophosphoryl-undecaprenol N-acetylglucosamine transferase (UAGPT3), EC 2.4.1.227
   UDP-N-acetyl-D-glucosamine + Undecaprenyl-diphospho-N-acetylmuramoyl-L-alanyl-D-glutamyl-meso-2,6-diaminopimeloyl-D-alanyl-D-alanine → H+ + Undecaprenyl-diphospho-N-acetylmuramoyl-(N-acetylglucosamine)-L-ala-D-glu-meso-2,6-diaminopimeloyl-D-ala-D-ala + UDP  (cytosol)
   Genes: k141_11_128

5. Fatty-acid-CoA ligase (decanoate transport via vectoral Co-A coupling) (FACOAL100t2pp)
   ATP [cytosol] + Coenzyme A [cytosol] + Decanoate (n-C10:0) [periplasm] + H+ [periplasm] → AMP [cytosol] + Decanoyl-CoA (n-C10:0CoA) [cytosol] + H+ [cytosol] + Diphosphate [cytosol]
   Genes: k141_14_39 or k141_7_19

6. Fatty-acid-CoA thioesterase (decanoate) (FACOAE100), EC 3.1.2.2
   Decanoyl-CoA (n-C10:0CoA) + H2O → Coenzyme A + Decanoate (n-C10:0) + H+  (cytosol)
   Genes: k141_21_360

7. Fatty-acid-CoA ligase (dodecanoate transport via vectoral Co-A coupling) (FACOAL120t2pp)
   ATP [cytosol] + Coenzyme A [cytosol] + Dodecanoate (n-C12:0) [periplasm] + H+ [periplasm] → AMP [cytosol] + Dodecanoyl-CoA (n-C12:0CoA) [cytosol] + H+ [cytosol] + Diphosphate [cytosol]
   Genes: k141_14_39 or k141_7_19

8. Fatty-acid-CoA thioesterase (dodecanoate) (FACOAE120), EC 3.1.2.2
   Dodecanoyl-CoA (n-C12:0CoA) + H2O → Coenzyme A + Dodecanoate (n-C12:0) + H+  (cytosol)
   Genes: k141_21_360

9. Acyl-[acyl-carrier-protein] synthetase  (n-C12:0) (AACPS7), EC 6.2.1.
   Acyl carrier protein + ATP + Dodecanoate (n-C12:0) → AMP + Dodecanoyl-ACP (n-C12:0ACP) + Diphosphate  (cytosol)
   Genes: k141_26_68

10. Fatty-acyl-ACP hydrolase (FA120ACPHi), EC 3.1.2.21
   Dodecanoyl-ACP (n-C12:0ACP) + H2O → Acyl carrier protein + Dodecanoate (n-C12:0) + H+  (cytosol)
   Genes: k141_21_193

11. Acyl-[acyl-carrier-protein] synthetase  (n-C14:1) (AACPS2), EC 6.2.1.20
   Acyl carrier protein + ATP + Tetradecenoate (n-C14:1) → AMP + Diphosphate + Cis-tetradec-7-enoyl-[acyl-carrier protein] (n-C14:1)  (cytosol)
   Genes: k141_26_68

12. Fatty-acyl-ACP hydrolase (FA141ACPHi), EC 3.1.2.14
   H2O + Cis-tetradec-7-enoyl-[acyl-carrier protein] (n-C14:1) → Acyl carrier protein + H+ + Tetradecenoate (n-C14:1)  (cytosol)
   Genes: k141_21_193

13. Acyl-[acyl-carrier-protein] synthetase  (n-C16:1) (AACPS4)
   Acyl carrier protein + ATP + Hexadecenoate (n-C16:1) → AMP + Cis-hexadec-9-enoyl-[acyl-carrier protein] (n-C16:1) + Diphosphate  (cytosol)
   Genes: k141_26_68

14. Fatty-acyl-ACP hydrolase (FA161ACPHi), EC 3.1.2.14
   H2O + Cis-hexadec-9-enoyl-[acyl-carrier protein] (n-C16:1) → Acyl carrier protein + H+ + Hexadecenoate (n-C16:1)  (cytosol)
   Genes: k141_21_193

15. Acyl-[acyl-carrier-protein] synthetase  (n-C8:0) (AACPS9), EC 6.2.1.
   Acyl carrier protein + ATP + Octanoate (n-C8:0) → AMP + Octanoyl-ACP (n-C8:0ACP) + Diphosphate  (cytosol)
   Genes: k141_26_68

16. Fatty-acyl-ACP hydrolase (FA80ACPHi), EC 3.1.2.21
   H2O + Octanoyl-ACP (n-C8:0ACP) → Acyl carrier protein + H+ + Octanoate (n-C8:0)  (cytosol)

17. Fatty-acid-CoA ligase (tetradecanoate transport via vectoral Co-A coupling) (FACOAL140t2pp)
   ATP [cytosol] + Coenzyme A [cytosol] + H+ [periplasm] + Tetradecanoate (n-C14:0) [periplasm] → AMP [cytosol] + H+ [cytosol] + Diphosphate [cytosol] + Tetradecanoyl-CoA (n-C14:0CoA) [cytosol]
   Genes: k141_14_39 or k141_7_19

18. Fatty-acid-CoA thioesterase (tetradecanoate) (FACOAE140), EC 3.1.2.2
   H2O + Tetradecanoyl-CoA (n-C14:0CoA) → Coenzyme A + H+ + Tetradecanoate (n-C14:0)  (cytosol)
   Genes: k141_21_360

19. Fatty-acid-CoA ligase (tetradecenoate transport via vectoral Co-A coupling) (FACOAL141t2pp)
   ATP [cytosol] + Coenzyme A [cytosol] + H+ [periplasm] + Tetradecenoate (n-C14:1) [periplasm] → AMP [cytosol] + H+ [cytosol] + Diphosphate [cytosol] + Tetradecenoyl-CoA (n-C14:1CoA) [cytosol]
   Genes: k141_14_39 or k141_7_19

20. Fatty-acid-CoA thioesterase (tetradecenoate) (FACOAE141)
   H2O + Tetradecenoyl-CoA (n-C14:1CoA) → Coenzyme A + H+ + Tetradecenoate (n-C14:1)  (cytosol)
   Genes: k141_21_360

21. Fatty-acid-CoA ligase (hexadecanoate transport via vectoral Co-A coupling) (FACOAL160t2pp)
   ATP [cytosol] + Coenzyme A [cytosol] + H+ [periplasm] + Hexadecanoate (n-C16:0) [periplasm] → AMP [cytosol] + H+ [cytosol] + Palmitoyl-CoA (n-C16:0CoA) [cytosol] + Diphosphate [cytosol]
   Genes: k141_14_39 or k141_7_19

22. Fatty-acid-CoA thioesterase (hexadecanoate) (FACOAE160), EC 3.1.2.2, 3.1.2.22
   H2O + Palmitoyl-CoA (n-C16:0CoA) → Coenzyme A + H+ + Hexadecanoate (n-C16:0)  (cytosol)
   Genes: k141_21_360

23. Fatty-acid-CoA ligase (hexadecenoate transport via vectoral Co-A coupling) (FACOAL161t2pp)
   ATP [cytosol] + Coenzyme A [cytosol] + H+ [periplasm] + Hexadecenoate (n-C16:1) [periplasm] → AMP [cytosol] + H+ [cytosol] + Hexadecenoyl-CoA (n-C16:1CoA) [cytosol] + Diphosphate [cytosol]
   Genes: k141_14_39 or k141_7_19

24. Fatty-acid-CoA thioesterase (hexadecenoate) (FACOAE161)
   H2O + Hexadecenoyl-CoA (n-C16:1CoA) → Coenzyme A + H+ + Hexadecenoate (n-C16:1)  (cytosol)
   Genes: k141_21_360

25. Fatty-acid-CoA ligase (octadecanoate transport via vectoral Co-A coupling) (FACOAL180t2pp)
   ATP [cytosol] + Coenzyme A [cytosol] + H+ [periplasm] + Octadecanoate (n-C18:0) [periplasm] → AMP [cytosol] + H+ [cytosol] + Diphosphate [cytosol] + Stearoyl-CoA (n-C18:0CoA) [cytosol]
   Genes: k141_14_39 or k141_7_19

26. Fatty-acid-CoA thioesterase (octadecanoate) (FACOAE180), EC 3.1.2.2
   H2O + Stearoyl-CoA (n-C18:0CoA) → Coenzyme A + H+ + Octadecanoate (n-C18:0)  (cytosol)
   Genes: k141_21_360

27. Fatty-acid-CoA ligase (octadecenoate transport via vectoral Co-A coupling) (FACOAL181t2pp)
   ATP [cytosol] + Coenzyme A [cytosol] + H+ [periplasm] + Octadecenoate (n-C18:1) [periplasm] → AMP [cytosol] + H+ [cytosol] + Octadecenoyl-CoA (n-C18:1CoA) [cytosol] + Diphosphate [cytosol]
   Genes: k141_14_39 or k141_7_19

28. Fatty-acid-CoA thioesterase (octadecenoate) (FACOAE181)
   H2O + Octadecenoyl-CoA (n-C18:1CoA) → Coenzyme A + H+ + Octadecenoate (n-C18:1)  (cytosol)
   Genes: k141_21_360

29. Fatty-acid-CoA ligase (hexanoate transport via vectoral Co-A coupling) (FACOAL60t2pp)
   ATP [cytosol] + Coenzyme A [cytosol] + H+ [periplasm] + Hexanoate (n-C6:0) [periplasm] → AMP [cytosol] + H+ [cytosol] + Hexanoyl-CoA (n-C6:0CoA) [cytosol] + Diphosphate [cytosol]
   Genes: k141_14_39 or k141_7_19

30. Fatty-acid-CoA thioesterase (hexanoate) (FACOAE60)
   H2O + Hexanoyl-CoA (n-C6:0CoA) → Coenzyme A + H+ + Hexanoate (n-C6:0)  (cytosol)
   Genes: k141_21_360

31. Fatty-acid-CoA ligase (octanoate transport via vectoral Co-A coupling) (FACOAL80t2pp)
   ATP [cytosol] + Coenzyme A [cytosol] + H+ [periplasm] + Octanoate (n-C8:0) [periplasm] → AMP [cytosol] + H+ [cytosol] + Octanoyl-CoA (n-C8:0CoA) [cytosol] + Diphosphate [cytosol]
   Genes: k141_14_39 or k141_7_19

32. Fatty-acid-CoA thioesterase (octanoate) (FACOAE80)
   H2O + Octanoyl-CoA (n-C8:0CoA) → Coenzyme A + H+ + Octanoate (n-C8:0)  (cytosol)
   Genes: k141_21_360

33. Glucosamine-1-phosphate N-acetyltransferase (G1PACT), EC 2.3.1.157, 2.3.1.4
   Acetyl-CoA + D-Glucosamine 1-phosphate → N-Acetyl-D-glucosamine 1-phosphate + Coenzyme A + H+  (cytosol)
   Genes: k141_7_13

34. UDP-N-acetylglucosamine diphosphorylase (UAGDP), EC 2.7.7.23
   N-Acetyl-D-glucosamine 1-phosphate + H+ + UTP → Diphosphate + UDP-N-acetyl-D-glucosamine  (cytosol)
   Genes: k141_7_13

35. UDP-N-acetylglucosamine 1-carboxyvinyltransferase (UAGCVT), EC 2.5.1.7
   Phosphoenolpyruvate + UDP-N-acetyl-D-glucosamine → Phosphate + UDP-N-acetyl-3-O-(1-carboxyvinyl)-D-glucosamine  (cytosol)
   Genes: k141_21_119

36. UDP-N-acetylenolpyruvoylglucosamine reductase (UAPGR), EC 1.3.1.98
   H+ + Nicotinamide adenine dinucleotide phosphate - reduced + UDP-N-acetyl-3-O-(1-carboxyvinyl)-D-glucosamine → Nicotinamide adenine dinucleotide phosphate + UDP-N-acetylmuramate  (cytosol)
   Genes: k141_21_232

37. UDP-N-acetylmuramoyl-L-alanine synthetase (UAMAS), EC 6.3.2.8
   L-Alanine + ATP + UDP-N-acetylmuramate → ADP + H+ + Phosphate + UDP-N-acetylmuramoyl-L-alanine  (cytosol)
   Genes: k141_11_127 or k141_21_39

38. UDP-N-acetylmuramoyl-L-alanyl-D-glutamate synthetase (UAMAGS), EC 6.3.2.9
   ATP + D-Glutamate + UDP-N-acetylmuramoyl-L-alanine → ADP + H+ + Phosphate + UDP-N-acetylmuramoyl-L-alanyl-D-glutamate  (cytosol)
   Genes: k141_11_130

39. UDP-N-acetylmuramoyl-L-alanyl-D-glutamyl-meso-2,6-diaminopimelate synthetase (UAAGDS), EC 6.3.2.13
   Meso-2,6-Diaminoheptanedioate + ATP + UDP-N-acetylmuramoyl-L-alanyl-D-glutamate → ADP + H+ + Phosphate + UDP-N-acetylmuramoyl-L-alanyl-D-gamma-glutamyl-meso-2,6-diaminopimelate  (cytosol)
   Genes: k141_11_113 or k141_11_130 or k141_11_132

40. UTP-glucose-1-phosphate uridylyltransferase (irreversible) (GALUi), EC 2.7.7.64, 2.7.7.9
   D-Glucose 1-phosphate + H+ + UTP → Diphosphate + UDPglucose  (cytosol)
   Genes: k141_12_65 or k141_13_21

41. Glutamine-fructose-6-phosphate transaminase (GF6PTA), EC 2.6.1.16
   D-Fructose 6-phosphate + L-Glutamine → D-Glucosamine 6-phosphate + L-Glutamate  (cytosol)
   Genes: k141_25_45

42. Phosphoglucosamine mutase (PGAMT), EC 5.4.2.10
   D-Glucosamine 1-phosphate ⇌ D-Glucosamine 6-phosphate  (cytosol)
   Genes: k141_20_3

43. Glutamate racemase (GLUR), EC 5.1.1.3
   D-Glutamate ⇌ L-Glutamate  (cytosol)
   Genes: k141_11_208

44. Mannose-1-phosphate guanylyltransferase (GDP) (MAN1PT2), EC 2.7.7.22
   GDP + H+ + D-Mannose 1-phosphate → GDP-D-mannose + Phosphate  (cytosol)
   Genes: k141_14_47

45. GDP-mannose mannosyl hydrolase (GDPMNH)
   GDP-D-mannose + H2O → GDP + H+ + D-Mannose  (cytosol)

46. Myo-inositol 1-phosphatase (MI1PP), EC 3.1.3.25
   H2O + 1D-myo-Inositol 1-phosphate → Myo-Inositol + Phosphate  (cytosol)
   Genes: k141_14_235

47. Undecaprenyl-diphosphatase (UDCPDP)
   H2O + Undecaprenyl diphosphate → H+ + Phosphate + Undecaprenyl phosphate  (cytosol)
   Genes: k141_12_51

48. Undecaprenyl-diphosphatase (periplasm) (UDCPDPex)
   H2O + Undecaprenyl diphosphate → H+ + Phosphate + Undecaprenyl phosphate  (extracellular space)
   Genes: k141_12_51

Genes: k141_26_68, k141_21_122, k141_21_193, k141_21_360, k141_14_39, k141_7_19, k141_7_13, k141_12_65, k141_13_21, k141_25_45, k141_11_208, k141_14_47, k141_14_235, k141_11_131, k141_20_3, k141_11_113, k141_11_130, k141_11_132, k141_21_119, k141_11_128, k141_11_127, k141_21_39, k141_21_232, k141_12_51